1261064.4 (emmamglass/bacterialvaginosis_interactions): Selenocompound metabolism
Organism: Gardnerella vaginalis JCP8066
4 reactions and 8 genes.
The model file names no subsystems; reactions are grouped by the subsystem or pathway that their identifiers have in BiGG, VMH, KEGG or MetaCyc, so a group may be only a fragment of its pathway.
Identifiers like gvg:HMPREF0421_20118 are KEGG genes, often of other species, which seem to stand in for this genome's matching genes.

1. Hydrogen selenide:NADP+ oxidoreductase, EC 1.8.1.-, 1.8.1.9
   Selenite + 3 NADPH + 4 H+ ⇌ Selenide + 3 H2O + 3 NADP  (cytosol)
   Genes: gvg:HMPREF0421_20118 or psyh:D0S48_18060 or cmr:Cycma_1744 or tsm:ASU32_13775

2. methaneselenol:NADP+ oxidoreductase, EC 1.8.1.9
   Methylselenic acid + 2 NADPH + 3 H+ ⇌ Methaneselenol + 2 H2O + 2 NADP  (cytosol)
   Genes: gvg:HMPREF0421_20118 or psyh:D0S48_18060 or cmr:Cycma_1744 or tsm:ASU32_13775

3. 5-methyltetrahydropteroyltri-L-glutamate:L-selenohomocysteine Se-methyltransferase, EC 2.1.1.13, 2.1.1.14
   5-Methyltetrahydropteroyltri-L-glutamate + Selenohomocysteine ⇌ Selenomethionine + Tetrahydropteroyltri-L-glutamate  (cytosol)
   Genes: gvh:HMPREF9231_0819 or daa:AKL17_2636

4. ATP:selenate adenylyltransferase, EC 2.7.7.4
   Selenate + ATP ⇌ PPi + Adenylylselenate  (cytosol)
   Genes: abq:ABAZ39_06030 or gak:X907_0578

Genes: gvg:HMPREF0421_20118, psyh:D0S48_18060, cmr:Cycma_1744, tsm:ASU32_13775, gvh:HMPREF9231_0819, daa:AKL17_2636, abq:ABAZ39_06030, gak:X907_0578